Methane metabolism in Companilactobacillus versmoldensis DSM 14857 = KCTC 3814
Subsystem of Lactobacillus versmoldensis DSM 14857 = KCTC 3814 (Tjmoutinho/Lactobacillus), a genome-scale metabolic model of Companilactobacillus versmoldensis DSM 14857 = KCTC 3814. It holds 3 reactions and 6 genes.
The model file names no subsystems; reactions are grouped by the subsystem or pathway that their identifiers have in BiGG, VMH, KEGG or MetaCyc, so a group may be only a fragment of its pathway.

1. ATP:D-fructose-6-phosphate 1-phosphotransferase, EC 2.7.1.11
   ATP + D-fructose-6-phosphate <-> ADP + H+ + D-fructose-1,6-bisphosphate  (cytosol)
   Genes: 1423815_._3_._peg_._1375 or 1423815_._3_._peg_._1633

2. D-Fructose-1,6-bisphosphate 1-phosphohydrolase, EC 3.1.3.11
   H2O + D-fructose-1,6-bisphosphate -> Phosphate + D-fructose-6-phosphate  (cytosol)
   Genes: 1423815_._3_._peg_._1991 or (1423815_._3_._peg_._2087 or 1423815_._3_._peg_._461)

3. D-fructose-1,6-bisphosphate D-glyceraldehyde-3-phosphate-lyase (glycerone-phosphate-forming), EC 4.1.2.13
   D-fructose-1,6-bisphosphate <-> Glycerone-phosphate + Glyceraldehyde3-phosphate  (cytosol)
   Genes: 1423815_._3_._peg_._423